Transport [er, g] in Saccharomyces cerevisiae S288C
Subsystem of The Consensus Genome-Scale Metabolic Model of Yeast (hongzhonglu/digital_cell_course), a genome-scale metabolic model of Saccharomyces cerevisiae S288C. It holds 41 reactions and 1 gene.

1. ceramide-2' (sphinganine:n-C24:0OH) transport (r_1121)
   ceramide-2' (C24) [endoplasmic reticulum] <=> ceramide-2' (C24) [Golgi]
   Evidence: PMID 12484746

2. ceramide-2' (sphinganine:n-C26:0OH) transport (r_1122)
   ceramide-2' (C26) [endoplasmic reticulum] <=> ceramide-2' (C26) [Golgi]
   Evidence: PMID 12484746

3. ceramide-3 (Phytosphingosine:n-C24:0OH) transport (r_1123)
   ceramide-3 (C24) [endoplasmic reticulum] <=> ceramide-3 (C24) [Golgi]
   Evidence: PMID 12484746

4. ceramide-3 (Phytosphingosine:n-C26:0OH) transport (r_1124)
   ceramide-3 (C26) [endoplasmic reticulum] <=> ceramide-3 (C26) [Golgi]
   Evidence: PMID 12484746

5. ceramide transport (r_1676)
   ceramide-1 (C24) [Golgi] <=> ceramide-1 (C24) [endoplasmic reticulum]

6. ceramide transport (r_1677)
   ceramide-2 (C24) [Golgi] <=> ceramide-2 (C24) [endoplasmic reticulum]

7. ceramide transport (r_1678)
   ceramide-4 (C24) [Golgi] <=> ceramide-4 (C24) [endoplasmic reticulum]

8. ceramide transport (r_1679)
   ceramide-1 (C26) [Golgi] <=> ceramide-1 (C26) [endoplasmic reticulum]

9. ceramide transport (r_1680)
   ceramide-2 (C26) [Golgi] <=> ceramide-2 (C26) [endoplasmic reticulum]

10. ceramide transport (r_1681)
   ceramide-4 (C26) [Golgi] <=> ceramide-4 (C26) [endoplasmic reticulum]

11. IPC transport (r_1851)
   inositol-P-ceramide A (C24) [Golgi] <=> inositol-P-ceramide A (C24) [endoplasmic reticulum]

12. IPC transport (r_1852)
   inositol-P-ceramide B (C24) [Golgi] <=> inositol-P-ceramide B (C24) [endoplasmic reticulum]

13. IPC transport (r_1853)
   inositol-P-ceramide B' (C24) [Golgi] <=> inositol-P-ceramide B' (C24) [endoplasmic reticulum]

14. IPC transport (r_1854)
   inositol-P-ceramide C (C24) [Golgi] <=> inositol-P-ceramide C (C24) [endoplasmic reticulum]

15. IPC transport (r_1855)
   inositol-P-ceramide D (C24) [Golgi] <=> inositol-P-ceramide D (C24) [endoplasmic reticulum]

16. IPC transport (r_1856)
   inositol-P-ceramide A (C26) [Golgi] <=> inositol-P-ceramide A (C26) [endoplasmic reticulum]

17. IPC transport (r_1857)
   inositol-P-ceramide B (C26) [Golgi] <=> inositol-P-ceramide B (C26) [endoplasmic reticulum]

18. IPC transport (r_1858)
   inositol-P-ceramide B' (C26) [Golgi] <=> inositol-P-ceramide B' (C26) [endoplasmic reticulum]

19. IPC transport (r_1859)
   inositol-P-ceramide C (C26) [Golgi] <=> inositol-P-ceramide C (C26) [endoplasmic reticulum]

20. IPC transport (r_1860)
   inositol-P-ceramide D (C26) [Golgi] <=> inositol-P-ceramide D (C26) [endoplasmic reticulum]

21. M(IP)2C transport (r_1920)
   inositol phosphomannosylinositol phosphoceramide A (C24) [Golgi] <=> inositol phosphomannosylinositol phosphoceramide A (C24) [endoplasmic reticulum]

22. M(IP)2C transport (r_1921)
   inositol phosphomannosylinositol phosphoceramide B (C24) [Golgi] <=> inositol phosphomannosylinositol phosphoceramide B (C24) [endoplasmic reticulum]

23. M(IP)2C transport (r_1922)
   inositol phosphomannosylinositol phosphoceramide B' (C24) [Golgi] <=> inositol phosphomannosylinositol phosphoceramide B' (C24) [endoplasmic reticulum]

24. M(IP)2C transport (r_1923)
   inositol phosphomannosylinositol phosphoceramide C (C24) [Golgi] <=> inositol phosphomannosylinositol phosphoceramide C (C24) [endoplasmic reticulum]

25. M(IP)2C transport (r_1924)
   inositol phosphomannosylinositol phosphoceramide D (C24) [Golgi] <=> inositol phosphomannosylinositol phosphoceramide D (C24) [endoplasmic reticulum]

26. M(IP)2C transport (r_1925)
   inositol phosphomannosylinositol phosphoceramide A (C26) [Golgi] <=> inositol phosphomannosylinositol phosphoceramide A (C26) [endoplasmic reticulum]

27. M(IP)2C transport (r_1926)
   inositol phosphomannosylinositol phosphoceramide B (C26) [Golgi] <=> inositol phosphomannosylinositol phosphoceramide B (C26) [endoplasmic reticulum]

28. M(IP)2C transport (r_1927)
   inositol phosphomannosylinositol phosphoceramide B' (C26) [Golgi] <=> inositol phosphomannosylinositol phosphoceramide B' (C26) [endoplasmic reticulum]

29. M(IP)2C transport (r_1928)
   inositol phosphomannosylinositol phosphoceramide C (C26) [Golgi] <=> inositol phosphomannosylinositol phosphoceramide C (C26) [endoplasmic reticulum]

30. M(IP)2C transport (r_1929)
   inositol phosphomannosylinositol phosphoceramide D (C26) [Golgi] <=> inositol phosphomannosylinositol phosphoceramide D (C26) [endoplasmic reticulum]

31. MIPC transport (r_1937)
   mannosylinositol phosphorylceramide A (C24) [Golgi] <=> mannosylinositol phosphorylceramide A (C24) [endoplasmic reticulum]

32. MIPC transport (r_1938)
   mannosylinositol phosphorylceramide B (C24) [Golgi] <=> mannosylinositol phosphorylceramide B (C24) [endoplasmic reticulum]

33. MIPC transport (r_1939)
   mannosylinositol phosphorylceramide B' (C24) [Golgi] <=> mannosylinositol phosphorylceramide B' (C24) [endoplasmic reticulum]

34. MIPC transport (r_1940)
   mannosylinositol phosphorylceramide C (C24) [Golgi] <=> mannosylinositol phosphorylceramide C (C24) [endoplasmic reticulum]

35. MIPC transport (r_1941)
   mannosylinositol phosphorylceramide D (C24) [Golgi] <=> mannosylinositol phosphorylceramide D (C24) [endoplasmic reticulum]

36. MIPC transport (r_1942)
   mannosylinositol phosphorylceramide A (C26) [Golgi] <=> mannosylinositol phosphorylceramide A (C26) [endoplasmic reticulum]

37. MIPC transport (r_1943)
   mannosylinositol phosphorylceramide B (C26) [Golgi] <=> mannosylinositol phosphorylceramide B (C26) [endoplasmic reticulum]

38. MIPC transport (r_1944)
   mannosylinositol phosphorylceramide B' (C26) [Golgi] <=> mannosylinositol phosphorylceramide B' (C26) [endoplasmic reticulum]

39. MIPC transport (r_1945)
   mannosylinositol phosphorylceramide C (C26) [Golgi] <=> mannosylinositol phosphorylceramide C (C26) [endoplasmic reticulum]

40. MIPC transport (r_1946)
   mannosylinositol phosphorylceramide D (C26) [Golgi] <=> mannosylinositol phosphorylceramide D (C26) [endoplasmic reticulum]

41. UDP-N-acetylglucosamine transporter YEA4 (r_4339)
   UDP-N-acetyl-alpha-D-glucosamine [endoplasmic reticulum] <=> UDP-N-acetyl-alpha-D-glucosamine [Golgi]
   Genes: YEA4
   Note: added after new annotation (PR #142)